# Metabolic pathways - Klebsiella pneumoniae subsp. rhinoscleromatis SB3432 (part 6 of 11)
KEGG pathway kpr01100
Organism: Klebsiella pneumoniae subsp. rhinoscleromatis SB3432 (Prokaryotes > Bacteria > Enterobacteria > Klebsiella)
Derived from the reference map by orthology, which does not show that the pathway is active here.

## Glutathione biosynthesis, glutamate => glutathione (module M00118, complete in this genome)
1) L-Glutamate <=> gamma-L-Glutamyl-L-cysteine. ATP + L-Glutamate + L-Cysteine <=> ADP + Orthophosphate + gamma-L-Glutamyl-L-cysteine (R00894, EC 6.3.2.2). Catalysed by glutamate---cysteine ligase: gshA (KPR_1269); glutamate---cysteine ligase / carboxylate-amine ligase: unnamed protein product (KPR_3994).
2) gamma-L-Glutamyl-L-cysteine <=> Glutathione. ATP + gamma-L-Glutamyl-L-cysteine + Glycine <=> ADP + Orthophosphate + Glutathione (R00497, EC 6.3.2.3). Catalysed by glutathione synthase: gshB (KPR_4650).

## Phosphate acetyltransferase-acetate kinase pathway, acetyl-CoA => acetate (module M00579, complete in this genome)
1) Acetyl-CoA <=> Acetyl phosphate. Acetyl-CoA + Orthophosphate <=> CoA + Acetyl phosphate (R00230, EC 2.3.1.8). Catalysed by phosphotransacetylase: unnamed protein product (KPR_1912); phosphate acetyltransferase: P0A9M9 (KPR_2018); putative phosphotransacetylase: pduL (KPR_0818).
2) Acetyl phosphate <=> Acetate. ATP + Acetate <=> ADP + Acetyl phosphate (R00315, EC 2.7.2.1). Catalysed by acetate kinase: ackA (KPR_2019).

## Glycogen degradation, glycogen => glucose-6P (module M00855, complete in this genome)
1) Starch <=> D-Glucose 1-phosphate. Starch + Orthophosphate <=> Amylose + D-Glucose 1-phosphate (R02111, EC 2.4.1.1). Catalysed by glycogen phosphorylase: unnamed protein product (KPR_0680), unnamed protein product (KPR_5123); 4-alpha-glucanotransferase: malQ (KPR_0681); pullulanase: pulA (KPR_1092); glycogen debranching enzyme: glgX (KPR_5120).
2) D-Glucose 1-phosphate <=> D-Glucose 6-phosphate (R08639, EC 5.4.2.2). Catalysed by phosphoglucomutase: pgm (KPR_3868).

## Proline degradation, proline => glutamate (module M00970, complete in this genome)
1) L-Proline <=> (S)-1-Pyrroline-5-carboxylate. L-Proline + Quinone <=> (S)-1-Pyrroline-5-carboxylate + Hydroquinone (R01253, EC 1.5.5.2). Catalysed by RHH-type transcriptional regulator, proline utilization regulon repressor / proline dehydrogenase / delta 1-pyrroline-5-carboxylate dehydrogenase: putA (KPR_3482).
2) (S)-1-Pyrroline-5-carboxylate <=> L-Glutamate 5-semialdehyde. L-Glutamate 5-semialdehyde <=> (S)-1-Pyrroline-5-carboxylate + H2O (R03314). Non-enzymatic.
3) L-Glutamate 5-semialdehyde <=> L-Glutamate. L-Glutamate 5-semialdehyde + NADP+ + H2O <=> L-Glutamate + NADPH + H+ (R13148, EC 1.2.1.88). Catalysed by RHH-type transcriptional regulator, proline utilization regulon repressor / proline dehydrogenase / delta 1-pyrroline-5-carboxylate dehydrogenase: putA.

## UDP-ManNAcA biosynthesis, UDP-GlcNAc => UDP-ManNAcA (module M01014, complete in this genome)
1) UDP-N-acetyl-alpha-D-glucosamine <=> UDP-N-acetyl-D-mannosamine (R00420, EC 5.1.3.14). Catalysed by UDP-N-acetylglucosamine 2-epimerase (non-hydrolysing): wecB (KPR_0240).
2) UDP-N-acetyl-D-mannosamine <=> UDP-N-acetyl-D-mannosaminouronate. UDP-N-acetyl-D-mannosamine + 2 NAD+ + H2O <=> UDP-N-acetyl-D-mannosaminouronate + 2 NADH + 2 H+ (R03317, EC 1.1.1.336). Catalysed by UDP-N-acetyl-D-mannosaminuronic acid dehydrogenase: wecC (KPR_0241).

## Cobalamin biosynthesis, anaerobic, uroporphyrinogen III => sirohydrochlorin => cobyrinate a,c-diamide (module M00924, partly present)
1) Uroporphyrinogen III <=> Precorrin 2. Reaction R03194 (cysG2, cysG1, hemX), as in step 6 of module M00846.
2) Precorrin 2 <=> Sirohydrochlorin. Reaction R03947 (cysG2, cysG1), as in step 7 of module M00846.
3) Sirohydrochlorin <=> Cobalt-sirohydrochlorin. Sirohydrochlorin + Cobalt ion <=> Cobalt-sirohydrochlorin + 2 H+ (R05807, EC 4.99.1.3). Catalysed by sirohydrochlorin cobaltochelatase: cbiK (KPR_1844).
4) Cobalt-sirohydrochlorin <=> Cobalt-factor III. Cobalt-sirohydrochlorin + S-Adenosyl-L-methionine <=> Cobalt-factor III + S-Adenosyl-L-homocysteine (R05808, EC 2.1.1.151). Catalysed by precorrin-2/cobalt-factor-2 C20-methyltransferase: cbiL (KPR_1845).
5) Cobalt-factor III <=> Cobalt-precorrin 4. S-Adenosyl-L-methionine + Cobalt-factor III + Reduced acceptor <=> S-Adenosyl-L-homocysteine + Cobalt-precorrin 4 + Acceptor (R11580, EC 2.1.1.272). Catalysed by precorrin-3B C17-methyltransferase / cobalt-factor III methyltransferase: cbiH (KPR_1842).
6) Cobalt-precorrin 4 <=> Cobalt-precorrin 5A. Cobalt-precorrin 4 + S-Adenosyl-L-methionine <=> Cobalt-precorrin 5A + S-Adenosyl-L-homocysteine (R05810, EC 2.1.1.271). Catalysed by precorrin-4/cobalt-precorrin-4 C11-methyltransferase: cbiF (KPR_1840).
7) Cobalt-precorrin 5A <=> Cobalt-precorrin 5B. Cobalt-precorrin 5A + H2O <=> Cobalt-precorrin 5B + Acetaldehyde (R07772, EC 3.7.1.12). Catalysed by cobalt-precorrin 5A hydrolase: cbiG (KPR_1841).
8) Cobalt-precorrin 5B <=> Cobalt-precorrin 6. Cobalt-precorrin 5B + S-Adenosyl-L-methionine <=> Cobalt-precorrin 6 + S-Adenosyl-L-homocysteine (R07773, EC 2.1.1.195). Catalysed by cobalt-precorrin-5B (C1)-methyltransferase: cbiD (KPR_1837).
9) Cobalt-precorrin 6 <=> Cobalt-dihydro-precorrin 6. Cobalt-precorrin 6 + NADH + H+ <=> Cobalt-dihydro-precorrin 6 + NAD+ (R05812, EC 1.3.1.106). Catalysed by precorrin-6A/cobalt-precorrin-6A reductase: cbiJ (KPR_1843).
10) Cobalt-dihydro-precorrin 6 <=> Cobalt-precorrin 7. Cobalt-dihydro-precorrin 6 + S-Adenosyl-L-methionine <=> Cobalt-precorrin 7 + S-Adenosyl-L-homocysteine + CO2 (R07774, EC 2.1.1.196). Catalysed by cobalt-precorrin-6B (C15)-methyltransferase: cbiT (KPR_1839).
11) Cobalt-precorrin 7 <=> Cobalt-precorrin 8. Cobalt-precorrin 7 + S-Adenosyl-L-methionine <=> Cobalt-precorrin 8 + S-Adenosyl-L-homocysteine (R07775, EC 2.1.1.289). Catalysed by cobalt-precorrin-7 (C5)-methyltransferase: cbiE (KPR_1838).
12) Cobalt-precorrin 8 <=> Cobyrinate (R05814, EC 5.4.99.60). Catalysed by precorrin-8X/cobalt-precorrin-8 methylmutase: cbiC (KPR_1836).
13) Cobyrinate <=> Cob(II)yrinate a,c diamide. Cobyrinate + 2 L-Glutamine + 2 ATP + 2 H2O <=> Cob(II)yrinate a,c diamide + 2 L-Glutamate + 2 ADP + 2 Orthophosphate (R05815, EC 6.3.5.11). Catalysed by cobyrinic acid a,c-diamide synthase: cbiA (KPR_1834).

## Reductive citrate cycle (Arnon-Buchanan cycle) (module M00173, partly present)
1) Acetyl-CoA <=> Pyruvate. Reaction R01196 (unnamed protein product), as in the alternative to steps 1-3 of module M00307. Alternatively: Reaction R10866 (unnamed protein product), as in the alternative to steps 1-3 of module M00307.
2) Pyruvate <=> Phosphoenolpyruvate. ATP + Pyruvate + H2O <=> AMP + Phosphoenolpyruvate + Orthophosphate (R00199, EC 2.7.9.2). Catalysed by pyruvate, water dikinase: ppsA (KPR_2708).
3) Phosphoenolpyruvate <=> Oxaloacetate. Orthophosphate + Oxaloacetate <=> H2O + Phosphoenolpyruvate + CO2 (R00345, EC 4.1.1.31). Catalysed by phosphoenolpyruvate carboxylase: ppc (KPR_0203).
4) Oxaloacetate <=> (S)-Malate. Reaction R00342 (mdh), as in step 10 of module M00009.
5) (S)-Malate <=> Fumarate. Reaction R01082 (ydhZ, unnamed protein product, fumB, fumC), as in step 9 of module M00009.
6) Fumarate <=> Succinate. Reaction R02164 (sdhA, sdhB, sdhC, sdhD, frdA, frdB, frdC, frdD), as in step 8 of module M00009.
7) Succinate <=> Succinyl-CoA. Reaction R00405 (sucD, sucC), as in step 7 of module M00009.
8) Succinyl-CoA <=> 2-Oxoglutarate. Reaction R01197. No gene is listed for this step.
9) 2-Oxoglutarate <=> Isocitrate. Reaction R00267 (icdA), as in step 3 of module M00009.
10) Isocitrate <=> cis-Aconitate. Reaction R01900 (acnA, acnB), as in step 2 of module M00009.
11) cis-Aconitate <=> Citrate. Reaction R01325 (acnA, acnB), as in step 2 of module M00009.
12) Citrate <=> (3S)-Citryl-CoA. Reaction R01322. No gene is listed for this step.
13) (3S)-Citryl-CoA <=> Oxaloacetate + Acetyl-CoA. Reaction R00354. No gene is listed for this step.

## Cobalamin biosynthesis, aerobic, uroporphyrinogen III => precorrin 2 => cobyrinate a,c-diamide (module M00925, partly present)
1) Uroporphyrinogen III <=> Precorrin 2. Reaction R03194 (cysG2, cysG1, hemX), as in step 6 of module M00846.
2) Precorrin 2 <=> Precorrin 3A. S-Adenosyl-L-methionine + Precorrin 2 <=> S-Adenosyl-L-homocysteine + Precorrin 3A + H+ (R03948, EC 2.1.1.130). Catalysed by precorrin-2/cobalt-factor-2 C20-methyltransferase: cbiL.
3) Precorrin 3A <=> Precorrin 3B. Reaction R05217. No gene is listed for this step.
4) Precorrin 3B <=> Precorrin 4. S-Adenosyl-L-methionine + Precorrin 3B <=> S-Adenosyl-L-homocysteine + Precorrin 4 (R05180, EC 2.1.1.131). Catalysed by precorrin-3B C17-methyltransferase / cobalt-factor III methyltransferase: cbiH.
5) Precorrin 4 <=> Precorrin 5. S-Adenosyl-L-methionine + Precorrin 4 <=> S-Adenosyl-L-homocysteine + Precorrin 5 (R05181, EC 2.1.1.133). Catalysed by precorrin-4/cobalt-precorrin-4 C11-methyltransferase: cbiF.
6) Precorrin 5 <=> Precorrin 6X. Reaction R05219. No gene is listed for this step.
7) Precorrin 6X <=> Precorrin 6Y. Precorrin 6Y + NADP+ <=> Precorrin 6X + NADPH + H+ (R05150, EC 1.3.1.54). Catalysed by precorrin-6A/cobalt-precorrin-6A reductase: cbiJ.
8) Precorrin 6Y <=> Precorrin 8X. Reaction R05149. No gene is listed for this step.
9) Precorrin 8X <=> Hydrogenobyrinate (R05177, EC 5.4.99.61). Catalysed by precorrin-8X/cobalt-precorrin-8 methylmutase: cbiC.
10) Hydrogenobyrinate <=> Hydrogenobyrinate a,c diamide. Hydrogenobyrinate + 2 L-Glutamine + 2 ATP + 2 H2O <=> Hydrogenobyrinate a,c diamide + 2 Orthophosphate + 2 L-Glutamate + 2 ADP (R05224, EC 6.3.5.9). Catalysed by cobyrinic acid a,c-diamide synthase: cbiA.
11) Hydrogenobyrinate a,c diamide <=> Cob(II)yrinate a,c diamide. Reaction R05227. No gene is listed for this step.

## Formaldehyde assimilation, serine pathway (module M00346, partly present)
1) Glycine <=> L-Serine. 5,10-Methylenetetrahydrofolate + Glycine + H2O <=> Tetrahydrofolate + L-Serine (R00945, EC 2.1.2.1). Catalysed by glycine hydroxymethyltransferase: glyA (KPR_1397).
2) L-Serine <=> Hydroxypyruvate. Reaction R00588. No gene is listed for this step.
3) Hydroxypyruvate <=> D-Glycerate. D-Glycerate + NAD+ <=> Hydroxypyruvate + NADH + H+ (R01388, EC 1.1.1.81). Catalysed by glyoxylate/hydroxypyruvate/2-ketogluconate reductase: ghrB (KPR_5000); glyoxylate/hydroxypyruvate reductase: unnamed protein product (KPR_1311), ghrA (KPR_2100).
4) D-Glycerate <=> 2-Phospho-D-glycerate. D-Glycerate + ATP <=> 2-Phospho-D-glycerate + ADP (R08572, EC 2.7.1.165). Catalysed by glycerate 2-kinase: glxK (KPR_2592), unnamed protein product (KPR_4138), garK (KPR_4742); glycerate 2-kinase: ttuD (KPR_2306).
5) 2-Phospho-D-glycerate <=> Phosphoenolpyruvate. Reaction R00658 (eno), as in step 9 of module M00001.
6) Phosphoenolpyruvate <=> Oxaloacetate. Reaction R00345 (ppc), as in step 3 of module M00173.
7) Oxaloacetate <=> (S)-Malate. Reaction R00342 (mdh), as in step 10 of module M00009.
8) (S)-Malate <=> L-Malyl-CoA. Reaction R01256. No gene is listed for this step.
9) L-Malyl-CoA <=> Glyoxylate. Reaction R00473. No gene is listed for this step.
10) Glyoxylate <=> Glycine. Reaction R00588. No gene is listed for this step.

## Xylene degradation, xylene => methylbenzoate (module M00537, partly present)
1) p-Xylene <=> 4-Methylbenzyl alcohol. Reaction R05288. No gene is listed for this step.
2) 4-Methylbenzyl alcohol <=> p-Tolualdehyde. 4-Methylbenzyl alcohol + NAD+ <=> p-Tolualdehyde + NADH + H+ (R05282, EC 1.1.1.90). Catalysed by aryl-alcohol dehydrogenase: unnamed protein product (KPR_2981).
3) p-Tolualdehyde <=> Toluate. p-Tolualdehyde + NADP+ + H2O <=> Toluate + NADPH + H+ (R05289, EC 1.2.1.28). Catalysed by benzaldehyde dehydrogenase (NAD): unnamed protein product (KPR_2950).
4) New starting compound: o-Xylene <=> 2-Methylbenzyl alcohol. Reaction R05442. No gene is listed for this step.
5) 2-Methylbenzyl alcohol <=> 2-Methylbenzaldehyde. 2-Methylbenzyl alcohol + NAD+ <=> 2-Methylbenzaldehyde + NADH + H+ (R05348, EC 1.1.1.90). Catalysed by aryl-alcohol dehydrogenase: unnamed protein product.
6) 2-Methylbenzaldehyde <=> o-Toluate. 2-Methylbenzaldehyde + NADP+ + H2O <=> o-Toluate + NADPH + H+ (R05663, EC 1.2.1.28). Catalysed by benzaldehyde dehydrogenase (NAD): unnamed protein product.
7) New starting compound: m-Xylene <=> 3-Methylbenzyl alcohol. Reaction R05443. No gene is listed for this step.
8) 3-Methylbenzyl alcohol <=> 3-Methylbenzaldehyde. 3-Methylbenzyl alcohol + NAD+ <=> 3-Methylbenzaldehyde + NADH + H+ (R05347, EC 1.1.1.90). Catalysed by aryl-alcohol dehydrogenase: unnamed protein product.
9) 3-Methylbenzaldehyde <=> m-Methylbenzoate. 3-Methylbenzaldehyde + NADP+ + H2O <=> m-Methylbenzoate + NADPH + H+ (R05664, EC 1.2.1.28). Catalysed by benzaldehyde dehydrogenase (NAD): unnamed protein product.

## Methylcitrate cycle (module M00982, partly present)
1) Oxaloacetate + Propanoyl-CoA <=> 2-Methylcitrate. Reaction R00931. No gene is listed for this step.
2) 2-Methylcitrate <=> 2-Methyl-trans-aconitate. Reaction R11263. No gene is listed for this step.
3) 2-Methyl-trans-aconitate <=> (Z)-But-2-ene-1,2,3-tricarboxylate. Reaction R11264. No gene is listed for this step.
4) (Z)-But-2-ene-1,2,3-tricarboxylate <=> (2S,3R)-3-Hydroxybutane-1,2,3-tricarboxylate. (2S,3R)-3-Hydroxybutane-1,2,3-tricarboxylate <=> (Z)-But-2-ene-1,2,3-tricarboxylate + H2O (R04425, EC 4.2.1.99). Catalysed by aconitate hydratase 2 / 2-methylisocitrate dehydratase: acnB; aconitate hydratase A / 2-methylisocitrate dehydratase: acnA.
5) (2S,3R)-3-Hydroxybutane-1,2,3-tricarboxylate <=> Succinate. (2S,3R)-3-Hydroxybutane-1,2,3-tricarboxylate <=> Pyruvate + Succinate (R00409, EC 4.1.3.30). Catalysed by isocitrate/methylisocitrate lyase: aceA.
6) Succinate <=> Fumarate. Reaction R02164 (sdhA, sdhB, sdhC, sdhD, frdA, frdB, frdC, frdD), as in step 8 of module M00009.
7) Fumarate <=> (S)-Malate. Reaction R01082 (ydhZ, unnamed protein product, fumB, fumC), as in step 9 of module M00009.
8) (S)-Malate <=> Oxaloacetate. Reaction R00342 (mdh), as in step 10 of module M00009. Alternatively: Reaction R00361 (mqo), as in step 10 of module M00009.

## Lysine degradation, bacteria, L-lysine => succinate (module M00956, partly present)
1) L-Lysine <=> Cadaverine. L-Lysine <=> Cadaverine + CO2 (R00462, EC 4.1.1.18). Catalysed by lysine decarboxylase: ldcC (KPR_1130), unnamed protein product (KPR_4061).
2) Cadaverine <=> 5-Aminopentanal. Cadaverine + 2-Oxoglutarate <=> 5-Aminopentanal + L-Glutamate (R12214, EC 2.6.1.82). Catalysed by putrescine aminotransferase: patA (KPR_4705).
3) 5-Aminopentanal <=> 5-Aminopentanoate. 5-Aminopentanal + NAD+ + H2O <=> 5-Aminopentanoate + NADH + H+ (R12215, EC 1.2.1.19). Catalysed by aminobutyraldehyde dehydrogenase: prr (KPR_2955).
4) 5-Aminopentanoate <=> 5-Oxopentanoate. Reaction R02274. No gene is listed for this step.
5) 5-Oxopentanoate <=> Glutarate. 5-Oxopentanoate + NAD+ + H2O <=> Glutarate + NADH + H+ (R02401, EC 1.2.1.20). Catalysed by succinate-semialdehyde dehydrogenase / glutarate-semialdehyde dehydrogenase: unnamed protein product (KPR_0847), unnamed protein product (KPR_3511).
6) Glutarate + 2-Oxoglutarate <=> (S)-2-Hydroxyglutarate + Succinate. Reaction R12216. No gene is listed for this step.
7) (S)-2-Hydroxyglutarate <=> 2-Oxoglutarate. Reaction R12217. No gene is listed for this step.

## Adenine ribonucleotide degradation, AMP => Urate (module M00958, partly present)
1) AMP <=> IMP. Reaction R00181. No gene is listed for this step.
2) IMP <=> Inosine. IMP + H2O <=> Inosine + Orthophosphate (R01126, EC 3.1.3.5, 3.1.3.-). Catalysed by 5'-nucleotidase: nagD (KPR_3883); 5'/3'-nucleotidase: surE (KPR_4103); 5'-nucleotidase / UDP-sugar diphosphatase: ushA (KPR_4217); GMP/IMP 5'-nucleotidase: unnamed protein product (KPR_0699).
3) From the substrate of step 1: AMP <=> Adenosine. AMP + H2O <=> Adenosine + Orthophosphate (R00183, EC 3.1.3.5). Catalysed by 5'-nucleotidase: nagD; 5'/3'-nucleotidase: surE; 5'-nucleotidase / UDP-sugar diphosphatase: ushA.
4) Adenosine <=> Inosine. Adenosine + H2O <=> Inosine + Ammonia (R01560, EC 3.5.4.4). Catalysed by adenosine deaminase: add (KPR_2997); purine-nucleoside/S-methyl-5'-thioadenosine phosphorylase / adenosine deaminase: yfiH, unnamed protein product.
5) Inosine <=> Hypoxanthine. Inosine + Orthophosphate <=> Hypoxanthine + alpha-D-Ribose 1-phosphate (R01863, EC 2.4.2.1). Catalysed by purine-nucleoside phosphorylase: deoD (KPR_0918); purine-nucleoside/S-methyl-5'-thioadenosine phosphorylase / adenosine deaminase: yfiH, unnamed protein product; purine/pyrimidine-nucleoside phosphorylase: unnamed protein product (KPR_4389).
6) Hypoxanthine <=> Xanthine. Reaction R01768 or R01769. No gene is listed for this step.
7) Xanthine <=> Urate. Reaction R02103 or R02107. No gene is listed for this step.

## GABA (gamma-Aminobutyrate) shunt (module M00027, partly present)
1) L-Glutamate <=> 4-Aminobutanoate. Reaction R00261. No gene is listed for this step.
2) 4-Aminobutanoate <=> Succinate semialdehyde. 4-Aminobutanoate + 2-Oxoglutarate <=> Succinate semialdehyde + L-Glutamate (R01648, EC 2.6.1.19). Catalysed by 4-aminobutyrate aminotransferase: unnamed protein product (KPR_5093).
3) Succinate semialdehyde <=> Succinate. Succinate semialdehyde + NAD+ + H2O <=> Succinate + NADH + H+ (R00713, EC 1.2.1.16, 1.2.1.24). Catalysed by succinate-semialdehyde dehydrogenase / glutarate-semialdehyde dehydrogenase: unnamed protein product; succinate-semialdehyde dehydrogenase: yneI (KPR_2533). Alternatively: Succinate semialdehyde + NADP+ + H2O <=> Succinate + NADPH + H+ (R00714, EC 1.2.1.16, 1.2.1.79). Catalysed by succinate-semialdehyde dehydrogenase / glutarate-semialdehyde dehydrogenase: unnamed protein product; succinate-semialdehyde dehydrogenase: yneI.

## Methionine degradation (module M00035, partly present)
1) L-Methionine <=> S-Adenosyl-L-methionine. Reaction R00177 (metK), as in step 1 of module M00034.
2) S-Adenosyl-L-methionine <=> S-Adenosyl-L-homocysteine. S-Adenosyl-L-methionine + DNA cytosine <=> S-Adenosyl-L-homocysteine + 5-Methylcytosine in DNA (R04858, EC 2.1.1.37). Catalysed by DNA (cytosine-5)-methyltransferase 1: dcm (KPR_3379).
3) S-Adenosyl-L-homocysteine <=> L-Homocysteine. S-Adenosyl-L-homocysteine + H2O <=> Adenosine + L-Homocysteine (R00192, EC 3.13.2.1). Catalysed by adenosylhomocysteinase: unnamed protein product (KPR_1642).
4) L-Serine + L-Homocysteine <=> L-Cystathionine. Reaction R01290. No gene is listed for this step.

## C1-unit interconversion, prokaryotes (module M00140, partly present)
1) Tetrahydrofolate <=> 5,10-Methylenetetrahydrofolate. Reaction R00945 (glyA), as in step 1 of module M00346.
2) 5,10-Methylenetetrahydrofolate <=> 5,10-Methenyltetrahydrofolate. 5,10-Methylenetetrahydrofolate + NADP+ <=> 5,10-Methenyltetrahydrofolate + NADPH (R01220, EC 1.5.1.5). Catalysed by methylenetetrahydrofolate dehydrogenase (NADP+) / methenyltetrahydrofolate cyclohydrolase: folD (KPR_4239).
3) 5,10-Methenyltetrahydrofolate <=> 10-Formyltetrahydrofolate. 5,10-Methenyltetrahydrofolate + H2O <=> 10-Formyltetrahydrofolate + H+ (R01655, EC 3.5.4.9). Catalysed by methylenetetrahydrofolate dehydrogenase (NADP+) / methenyltetrahydrofolate cyclohydrolase: folD.
4) 10-Formyltetrahydrofolate <=> Tetrahydrofolate. Reaction R00943. No gene is listed for this step.

## Isoleucine biosynthesis, pyruvate => 2-oxobutanoate (module M00535, partly present)
1) Pyruvate <=> (R)-2-Methylmalate. Reaction R07399. No gene is listed for this step.
2) (R)-2-Methylmalate <=> 2-Methylmaleate. (R)-2-Methylmalate <=> 2-Methylmaleate + H2O (R03896, EC 4.2.1.35). Catalysed by 3-isopropylmalate/(R)-2-methylmalate dehydratase large subunit: leuC; 3-isopropylmalate/(R)-2-methylmalate dehydratase small subunit: leuD.
3) 2-Methylmaleate <=> D-erythro-3-Methylmalate. 2-Methylmaleate + H2O <=> D-erythro-3-Methylmalate (R03898, EC 4.2.1.35). Catalysed by 3-isopropylmalate/(R)-2-methylmalate dehydratase large subunit: leuC; 3-isopropylmalate/(R)-2-methylmalate dehydratase small subunit: leuD.
4) D-erythro-3-Methylmalate <=> 2-Oxobutanoate. 2-Oxobutanoate + CO2 + NADH + H+ <=> D-erythro-3-Methylmalate + NAD+ (R00994, EC 1.1.1.85). Catalysed by 3-isopropylmalate dehydrogenase: leuB.

## Cysteine biosynthesis, methionine => cysteine (module M00609, partly present)
1) L-Methionine <=> S-Adenosyl-L-methionine. Reaction R00177 (metK), as in step 1 of module M00034.
2) S-Adenosyl-L-methionine <=> S-Adenosyl-L-homocysteine. Reaction R10404. No gene is listed for this step.
3) S-Adenosyl-L-homocysteine <=> S-Ribosyl-L-homocysteine. S-Adenosyl-L-homocysteine + H2O <=> S-Ribosyl-L-homocysteine + Adenine (R00194, EC 3.2.2.9). Catalysed by adenosylhomocysteine nucleosidase: mtnN.
4) S-Ribosyl-L-homocysteine <=> L-Homocysteine. S-Ribosyl-L-homocysteine <=> (S)-4,5-Dihydroxypentane-2,3-dione + L-Homocysteine (R01291, EC 4.4.1.21). Catalysed by S-ribosylhomocysteine lyase: luxS (KPR_1270).
5) L-Homocysteine <=> L-Cystathionine. Reaction R10305. No gene is listed for this step.
6) L-Cystathionine <=> L-Cysteine. Reaction R01001. No gene is listed for this step.

## Guanine ribonucleotide degradation, GMP => Urate (module M00959, partly present)
1) GMP <=> Guanosine. GMP + H2O <=> Guanosine + Orthophosphate (R01227, EC 3.1.3.5, 3.1.3.-). Catalysed by 5'-nucleotidase: nagD; 5'/3'-nucleotidase: surE; 5'-nucleotidase / UDP-sugar diphosphatase: ushA; GMP/IMP 5'-nucleotidase: unnamed protein product.
2) Guanosine <=> Guanine. Guanosine + Orthophosphate <=> Guanine + alpha-D-Ribose 1-phosphate (R02147, EC 2.4.2.1). Catalysed by purine-nucleoside phosphorylase: deoD; purine-nucleoside/S-methyl-5'-thioadenosine phosphorylase / adenosine deaminase: yfiH, unnamed protein product; purine/pyrimidine-nucleoside phosphorylase: unnamed protein product.
3) Guanine <=> Xanthine. Guanine + H2O <=> Xanthine + Ammonia (R01676, EC 3.5.4.3). Catalysed by guanine deaminase: unnamed protein product (KPR_1972).
4) Xanthine <=> Urate. Reaction R02103 or R02107. No gene is listed for this step.

## Toluene degradation, toluene => benzoate (module M00538, partly present)
1) Toluene <=> Benzyl alcohol. Reaction R02550. No gene is listed for this step.
2) Benzyl alcohol <=> Benzaldehyde. Benzyl alcohol + NAD+ <=> Benzaldehyde + NADH + H+ (R01763, EC 1.1.1.90). Catalysed by aryl-alcohol dehydrogenase: unnamed protein product.
3) Benzaldehyde <=> Benzoate. Benzaldehyde + NAD+ + H2O <=> Benzoate + NADH + H+ (R01419, EC 1.2.1.28). Catalysed by benzaldehyde dehydrogenase (NAD): unnamed protein product.

## Catechol ortho-cleavage, catechol => 3-oxoadipate (module M00568, partly present)
1) Catechol <=> cis,cis-Muconate. Reaction R00817. No gene is listed for this step.
2) cis,cis-Muconate <=> (S)-5-Oxo-2,5-dihydrofuran-2-acetate. Reaction R06989. No gene is listed for this step.
3) (S)-5-Oxo-2,5-dihydrofuran-2-acetate <=> 2-Oxo-2,3-dihydrofuran-5-acetate (R06990, EC 5.3.3.4). Catalysed by muconolactone D-isomerase: catC (KPR_2938).
4) 2-Oxo-2,3-dihydrofuran-5-acetate <=> 3-Oxoadipate. 2-Oxo-2,3-dihydrofuran-5-acetate + H2O <=> 3-Oxoadipate (R02991, EC 3.1.1.24). Catalysed by 3-oxoadipate enol-lactonase: catD (KPR_2768).

## GDP-DDmanHep biosynthesis, sedoheptulose-7P => GDP-DDmanHep (module M01028, partly present)
1) Sedoheptulose 7-phosphate <=> D-glycero-alpha-D-manno-Heptose 7-phosphate (R09769, EC 5.3.1.28). Catalysed by D-sedoheptulose 7-phosphate isomerase: gmhA.
2) D-glycero-alpha-D-manno-Heptose 7-phosphate <=> D-glycero-alpha-D-manno-Heptose 1,7-bisphosphate. Reaction R09770. No gene is listed for this step.
3) D-glycero-alpha-D-manno-Heptose 1,7-bisphosphate <=> D-glycero-alpha-D-manno-Heptose 1-phosphate. D-glycero-alpha-D-manno-Heptose 1,7-bisphosphate + H2O <=> D-glycero-alpha-D-manno-Heptose 1-phosphate + Orthophosphate (R09771, EC 3.1.3.83). Catalysed by D-glycero-D-manno-heptose 1,7-bisphosphate phosphatase: gmhB.
4) D-glycero-alpha-D-manno-Heptose 1-phosphate <=> GDP-D-glycero-alpha-D-manno-heptose. Reaction R09772. No gene is listed for this step.

## Further reactions
* Acetyl-CoA <=> Malonyl-CoA. ATP + Acetyl-CoA + HCO3- <=> ADP + Orthophosphate + Malonyl-CoA (R00742, EC 6.4.1.2). Catalysed by acetyl-CoA carboxylase, biotin carboxylase subunit: accC (KPR_4851); acetyl-CoA carboxylase carboxyl transferase subunit alpha: accA (KPR_1129); acetyl-CoA carboxylase carboxyl transferase subunit beta: accD (KPR_2000); acetyl-CoA carboxylase biotin carboxyl carrier protein: accB (KPR_4850).
* 3-Hydroxypropionyl-CoA <=> Propenoyl-CoA. 3-Hydroxypropionyl-CoA <=> Propenoyl-CoA + H2O (R03045, EC 4.2.1.17). Catalysed by enoyl-CoA hydratase: paaF; 3-hydroxyacyl-CoA dehydrogenase / enoyl-CoA hydratase / 3-hydroxybutyryl-CoA epimerase: fadJ; 3-hydroxyacyl-CoA dehydrogenase / enoyl-CoA hydratase / 3-hydroxybutyryl-CoA epimerase / enoyl-CoA isomerase: fadB.
* Propenoyl-CoA <=> Propanoyl-CoA. Propanoyl-CoA + NADP+ <=> Propenoyl-CoA + NADPH + H+ (R00919, EC 1.3.1.-). Catalysed by acrylyl-CoA reductase (NADPH): yhdH (KPR_3391).
* Propanal <=> Propanoyl-CoA. Propanal + NAD+ + CoA <=> Propanoyl-CoA + NADH + H+ (R09097, EC 1.2.1.87). Catalysed by propionaldehyde dehydrogenase: pduP (KPR_1818).
* 3-Oxo-OPC8-CoA <=> OPC6-CoA. OPC6-CoA + Acetyl-CoA <=> CoA + 3-Oxo-OPC8-CoA (R07891, EC 2.3.1.16). Catalysed by acetyl-CoA acyltransferase: fadA, fadI.
* 3-Oxo-OPC6-CoA <=> OPC4-CoA. OPC4-CoA + Acetyl-CoA <=> CoA + 3-Oxo-OPC6-CoA (R07895, EC 2.3.1.16). Catalysed by acetyl-CoA acyltransferase: fadA, fadI.
* 3-Oxo-OPC4-CoA <=> (+)-7-Isojasmonic acid CoA. (+)-7-Isojasmonic acid CoA + Acetyl-CoA <=> CoA + 3-Oxo-OPC4-CoA (R07899, EC 2.3.1.16). Catalysed by acetyl-CoA acyltransferase: fadA, fadI.
* 2-Oxoglutarate <=> L-Glutamate. L-Glutamate + NADP+ + H2O <=> 2-Oxoglutarate + Ammonia + NADPH + H+ (R00248, EC 1.4.1.13, 1.4.1.3, 1.4.1.4). Catalysed by glutamate dehydrogenase (NAD(P)+): unnamed protein product (KPR_2852), unnamed protein product (KPR_2853); glutamate dehydrogenase (NADP+): gdhA (KPR_2255); glutamate synthase (NADPH) large chain: gltB (KPR_4816); glutamate synthase (NADPH) small chain: gltD (KPR_4817).
* D-Erythrose 4-phosphate + Glycerone phosphate <=> Sedoheptulose 1,7-bisphosphate. Sedoheptulose 1,7-bisphosphate <=> Glycerone phosphate + D-Erythrose 4-phosphate (R01829, EC 4.1.2.13). Catalysed by fructose-bisphosphate aldolase, class II: fba, fbaA; fructose-bisphosphate aldolase, class I: fbaB.
* trans-Anhydromevalonate 5-phosphate <=> Isopentenyl phosphate. trans-Anhydromevalonate 5-phosphate <=> Isopentenyl phosphate + CO2 (R12895, EC 4.1.1.126). Catalysed by flavin prenyltransferase: ubiX, pad1, unnamed protein product.
* L-Lysine <=> D-Lysine (R00460, EC 5.1.1.10). Catalysed by amino-acid racemase: unnamed protein product (KPR_1779).
* Delta1-Piperideine-2-carboxylate <=> L-Pipecolate. L-Pipecolate + NADP+ <=> Delta1-Piperideine-2-carboxylate + NADPH + H+ (R02203, EC 1.5.1.21). Catalysed by delta1-piperideine-2-carboxylate reductase: unnamed protein product (KPR_0871).
* 2-Oxoadipate <=> (R)-2-Hydroxyglutarate. 2-Oxoadipate + Oxygen <=> (R)-2-Hydroxyglutarate + CO2 (R13011, EC 1.13.11.93). Catalysed by 2-oxoadipate dioxygenase/decarboxylase: ydcJ (KPR_2984).
* (R)-2-Hydroxyglutarate <=> 2-Oxoglutarate (R13036, EC 1.1.-.-). Catalysed by (R)-2-hydroxyglutarate dehydrogenase: ydiJ (KPR_2706).
* 2-Phosphoglycolate <=> Glycolate. 2-Phosphoglycolate + H2O <=> Glycolate + Orthophosphate (R01334, EC 3.1.3.18). Catalysed by phosphoglycolate phosphatase: gph (KPR_0714).
* Hydroxypyruvate <=> D-Glycerate. D-Glycerate + NADP+ <=> Hydroxypyruvate + NADPH + H+ (R01392, EC 1.1.1.79, 1.1.1.81). Catalysed by glyoxylate/hydroxypyruvate/2-ketogluconate reductase: ghrB; glyoxylate/hydroxypyruvate reductase: unnamed protein product, ghrA.
* Uridine <=> alpha-D-Ribose 1-phosphate. Uridine + Orthophosphate <=> Uracil + alpha-D-Ribose 1-phosphate (R01876, EC 2.4.2.2, 2.4.2.3). Catalysed by uridine phosphorylase: udp (KPR_0277); purine/pyrimidine-nucleoside phosphorylase: unnamed protein product.
* D-Ribulose 1-phosphate <=> Glycerone phosphate. D-Ribulose 1-phosphate <=> Glycerone phosphate + Glycolaldehyde (R12696, EC 4.1.2.17). Catalysed by L-fuculose-phosphate aldolase: fucA (KPR_4165).
* D-Xylulose <=> D-Xylulose 5-phosphate. ATP + D-Xylulose <=> ADP + D-Xylulose 5-phosphate (R01639, EC 2.7.1.17). Catalysed by xylulokinase: atlK (KPR_1557), xylB (KPR_4988).
* 3,4-Dihydroxy-L-phenylalanine <=> 4,5-seco-Dopa. 3,4-Dihydroxy-L-phenylalanine + Oxygen <=> 4,5-seco-Dopa (R08836, EC 1.13.11.-). Catalysed by 4,5-DOPA dioxygenase extradiol: KPR_4484.
* Coproporphyrin III <=> Fe-coproporphyrin III. Fe-coproporphyrin III + 2 H+ <=> Coproporphyrin III + Fe2+ (R11329, EC 4.99.1.9). Catalysed by protoporphyrin/coproporphyrin ferrochelatase: hemH.
* L-Leucine <=> 4-Methyl-2-oxopentanoate. L-Leucine + 2-Oxoglutarate <=> 4-Methyl-2-oxopentanoate + L-Glutamate (R01090, EC 2.6.1.42). Catalysed by branched-chain amino acid aminotransferase: ilvE.
* Oxaloacetate <=> L-Aspartate. L-Aspartate + 2-Oxoglutarate <=> Oxaloacetate + L-Glutamate (R00355, EC 2.6.1.1). Catalysed by aspartate aminotransferase: aspC.
* Pyruvate <=> L-Alanine. L-Alanine + 2-Oxoglutarate <=> Pyruvate + L-Glutamate (R00258, EC 2.6.1.2). Catalysed by alanine-synthesizing transaminase: unnamed protein product (KPR_2026).
